Vitamin B2 metabolism in Limosilactobacillus frumenti
Subsystem of Limosilactobacillus_frumenti_MAG_01_testmultiplegenomes (TheMEMOLab/SalmonMicrobialGenomeAtlas_SMGA), a genome-scale metabolic model of Limosilactobacillus frumenti. It holds 4 reactions and 5 genes.

reaction | equation | compartment | EC | gene rule | PMID
DB4PS: 3,4-Dihydroxy-2-butanone-4-phosphate synthase | D-ribulose 5-phosphate(2-) => 3,4-dihydroxy-2-butanone 4-phosphate + Formate + H+ | cytosol | 4.1.99.12 | Limosilactobacillus_frumenti_MAG_01__testmultiplegenomes.RAST.CDS.696 | -
GTPDPK: GTP diphosphokinase | ATP + GTP => AMP + Guanosine 3-diphosphate 5-triphosphate + H+ | cytosol | 2.7.6.5 | Limosilactobacillus_frumenti_MAG_01__testmultiplegenomes.RAST.CDS.937 or (Limosilactobacillus_frumenti_MAG_01__testmultiplegenomes.RAST.CDS.1331 or Limosilactobacillus_frumenti_MAG_01__testmultiplegenomes.RAST.CDS.1550) | -
RBFK: Riboflavin Kinase | ATP + Riboflavin => ADP + FMN + H+ | cytosol | 2.7.1.26 | Limosilactobacillus_frumenti_MAG_01__testmultiplegenomes.RAST.CDS.1437 | -
FMNAT: FMN Adenylyltransferase | ATP + FMN + H+ => FAD + Diphosphate | cytosol | 2.7.7.2 | Limosilactobacillus_frumenti_MAG_01__testmultiplegenomes.RAST.CDS.1437 | -